Lactobacillus hokkaidonensis JCM 18461 (Tjmoutinho/Lactobacillus): Amino sugar and nucleotide sugar metabolism
Organism: Paucilactobacillus hokkaidonensis JCM 18461
14 reactions and 19 genes.
The model file names no subsystems; reactions are grouped by the subsystem or pathway that their identifiers have in BiGG, VMH, KEGG or MetaCyc, so a group may be only a fragment of its pathway.

1. CDP-3,6-dideoxy-D-glucose 2-epimerase (rxn02975_c), EC 5.1.3.10
   CDPparatose <=> CDPtyvelose  (cytosol)
   Genes: 1291742_._4_._peg_._2300

2. N-Acetyl-D-glucosamine 1-phosphate 1,6-phosphomutase (rxn01505_c), EC 5.4.2.3
   N-Acetyl-D-glucosamine 6-phosphate <=> N-Acetyl-D-glucosamine1-phosphate  (cytosol)
   Genes: 1291742_._4_._peg_._150

3. UTP:N-acetyl-alpha-D-glucosamine-1-phosphate uridylyltransferase (rxn00293_c), EC 2.7.7.23
   UTP + N-Acetyl-D-glucosamine1-phosphate <=> PPi + UDP-N-acetylglucosamine  (cytosol)
   Genes: (1291742_._4_._peg_._2803 or 1291742_._4_._peg_._2804) and (1291742_._4_._peg_._2803 or 1291742_._4_._peg_._2804)

4. UDP-N-acetyl-D-glucosamine 2-epimerase (rxn00292_c), EC 3.2.1.183, 5.1.3.14
   H2O + UDP-N-acetylglucosamine => UDP + N-Acetyl-D-mannosamine  (cytosol)
   Genes: 1291742_._4_._peg_._2300

5. UDP-N-acetyl-D-glucosamine 4-epimerase (rxn00295_c), EC 5.1.3.2, 5.1.3.7
   UDP-N-acetylglucosamine <=> UDP-N-acetyl-D-galactosamine  (cytosol)
   Genes: 1291742_._4_._peg_._1422 or 1291742_._4_._peg_._1423

6. UDP-N-acetyl-D-glucosamine 2-epimerase (rxn00297_c), EC 5.1.3.14
   UDP-N-acetylglucosamine <=> UDP-N-acetyl-D-mannosamine  (cytosol)
   Genes: 1291742_._4_._peg_._2300

7. Phosphoenolpyruvate:UDP-N-acetyl-D-glucosamine 1-carboxyvinyl-transferase (rxn00461_c), EC 2.5.1.7
   UDP-N-acetylglucosamine + Phosphoenolpyruvate <=> Phosphate + UDP-N-acetylglucosamine enolpyruvate  (cytosol)
   Genes: 1291742_._4_._peg_._3045 or 1291742_._4_._peg_._820 or 1291742_._4_._peg_._821

8. UDP-N-acetylmuramate:NADP+ oxidoreductase (rxn02285_c), EC 1.1.1.158, 1.3.1.98
   NADP + UDP-MurNAc <=> NADPH + H+ + UDP-N-acetylglucosamine enolpyruvate  (cytosol)
   Genes: 1291742_._4_._peg_._3269 or 1291742_._4_._peg_._3270

9. N-Acetyl-D-glucosamine-6-phosphate amidohydrolase (rxn01484_c), EC 3.5.1.25
   H2O + N-Acetyl-D-glucosamine 6-phosphate <=> Acetate + D-Glucosamine phosphate  (cytosol)
   Genes: 1291742_._4_._peg_._3175

10. D-glucosamine-6-phosphate aminohydrolase (ketol isomerizing) (rxn00552_c), EC 3.5.99.6
   H2O + D-Glucosamine phosphate => NH3 + D-fructose-6-phosphate  (cytosol)
   Genes: 1291742_._4_._peg_._2366

11. D-Glucosamine 1-phosphate 1,6-phosphomutase (rxn01485_c), EC 5.4.2.10
   D-Glucosamine1-phosphate <=> D-Glucosamine phosphate  (cytosol)
   Genes: 1291742_._4_._peg_._3277 or 1291742_._4_._peg_._3278 or 1291742_._4_._peg_._3285 or 1291742_._4_._peg_._3286

12. UDP-glucose 4,6-hydro-lyase (UDP-4-dehydro-6-deoxy-D-glucose-forming) (rxn00215_c), EC 4.2.1.76
   UDP-glucose <=> H2O + UDP-4-oxo-6-deoxy-D-glucose  (cytosol)
   Genes: 1291742_._4_._peg_._1687

13. Acetyl-CoA:D-glucosamine-1-phosphate N-acetyltransferase (rxn03638_c), EC 2.3.1.157
   Acetyl-CoA + D-Glucosamine1-phosphate => CoA + H+ + N-Acetyl-D-glucosamine1-phosphate  (cytosol)
   Genes: (1291742_._4_._peg_._2803 or 1291742_._4_._peg_._2804) and (1291742_._4_._peg_._2803 or 1291742_._4_._peg_._2804)

14. ATP:D-galacturonate 1-phosphotransferase (rxn01455_c), EC 2.7.1.44
   ATP + D-Galacturonate <=> ADP + H+ + D-Galacturonate 1-phosphate  (cytosol)
   Genes: 1291742_._4_._peg_._3074

Genes: 1291742_._4_._peg_._2300, 1291742_._4_._peg_._1422, 1291742_._4_._peg_._1423, 1291742_._4_._peg_._150, 1291742_._4_._peg_._3175, 1291742_._4_._peg_._2366, 1291742_._4_._peg_._1687, 1291742_._4_._peg_._3269, 1291742_._4_._peg_._3270, 1291742_._4_._peg_._3045, 1291742_._4_._peg_._820, 1291742_._4_._peg_._821, 1291742_._4_._peg_._2803, 1291742_._4_._peg_._2804, 1291742_._4_._peg_._3074, 1291742_._4_._peg_._3277, 1291742_._4_._peg_._3278, 1291742_._4_._peg_._3285, 1291742_._4_._peg_._3286